A KEGG organism pathway
Organism: Streptococcus pneumoniae ST556 (serotype 19F) (Prokaryotes > Bacteria > Bacilli > Streptococcus)
Projected from a reference pathway through KEGG orthologs, so not all of it need apply to this organism.

[Genes]
MYY_1731: plasmid stabilization protein [K13925]
MYY_1065: fibronectin-binding protein [K13734]

The pathway described above: Bacterial invasion of epithelial cells - Streptococcus pneumoniae ST556 (serotype 19F)
KEGG pathway snd05100
Class: Human Diseases > Infectious disease: bacterial
